Tryptophan metabolism in Mycolicibacterium mucogenicum DSM 44124
Subsystem of 1226753.6 (emmamglass/ProbioticsAndWomensHealth), a genome-scale metabolic model of Mycolicibacterium mucogenicum DSM 44124. It holds 20 reactions and 42 genes.
The model file names no subsystems; reactions are grouped by the subsystem or pathway that their identifiers have in BiGG, VMH, KEGG or MetaCyc, so a group may be only a fragment of its pathway.
The model names genes by KEGG entries, such as ngv:CDO52_11105. These are probably homologs, not this organism's own genes.

reaction | equation | compartment | EC | gene rule | PMID
Indolepyruvate Decarboxylase | Indolepyruvate + H+ <-> CO2 + Indoleacetaldehyde | cytosol | 4.1.1.43, 4.1.1.74 | ngv:CDO52_11105 | -
Indole-3-acetaldehyde:NAD+ oxidoreductase | Indoleacetaldehyde + H2O + NAD <-> Indoleacetate + NADH + 2 H+ | cytosol | 1.2.1.3 | mdx:BTO20_34820 or mcb:Mycch_1580 or mnv:MNVI_17930 or mpa:MAP_1658 or mcb:Mycch_2488 or tsm:ASU32_21110 or mthn:4412656_00421 or myn:MyAD_07990 or mter:4434518_00084 or mcht:MCHIJ_20770 or mit:OCO_33880 or mhib:MHIB_28710 | -
Arylformamidase | N-Formylkynurenine + H2O <-> Formate + L-Kynurenine + H+ | cytosol | 3.5.1.9 | boj:CBF45_12455 or lyk:FLP23_01115 | -
Aryl-formylamine amidohydrolase | 5-Hydroxy-N-formylkynurenine + H2O <-> 5-Hydroxykynurenine + Formate + H+ | cytosol | 3.5.1.9 | boj:CBF45_12455 or lyk:FLP23_01115 | -
N-Formylanthranilate amidohydrolase | Formylanthranilate + H2O <-> Anthranilate + Formate + H+ | cytosol | 3.5.1.9 | boj:CBF45_12455 or lyk:FLP23_01115 | -
5-Hydroxykynurenamine decarboxy-lyase | 5-Hydroxykynurenine + H+ -> CO2 + 5-Hydroxykynurenamine | cytosol | 4.1.1.28 | mag:amb2852 | -
5-Hydroxykynurenamine:Oxygen Oxidoreductase(Deaminating)(Flavin-Containing) | 5-Hydroxykynurenamine + O2 -> Quinoline-4,6-diol + NH3 + H2O2 | cytosol | 1.4.3.4 | svt:SVTN_04610 or mid:MIP_03480 or mft:XA26_34530 | -
Hydorogen-peroxide:hydrogen-peroxide oxidoreductase | 2 3-Hydroxyanthranilate + 4 O2 -> 2 O2- + Cinnavalininate + 2 H2O2 + 2 H+ | cytosol | 1.11.1.21, 1.11.1.6 | mdx:BTO20_02385 or ccro:CMC5_017120 or sct:SCAT_0269 or rsa:RSal33209_0845 or mll:B1R94_16595 or mdx:BTO20_26400 | -
2-Aminomuconate Aminohydrolase | o-Aminomuconate + H2O -> 4-Oxalocrotonate + NH3 | cytosol | 3.5.99.5 | sufl:FIL70_14010 | -
2-Amino-3-carboxymuconate semialdehyde carboxy-lyase | 2-Amino-3-carboxymuconate semialdehyde + H+ -> 2-Aminomuconate semialdehyde + CO2 | cytosol | 4.1.1.45 | nre:BES08_20325 or mcht:MCHIJ_22530 or sti:Sthe_0108 or sld:T261_7860 or rhz:RHPLAN_15100 | -
3-Hydroxykynurenamine:Oxygen Oxidoreductase(Deaminating)(Flavin-Containing) | 3-Hydroxykynurenamine + O2 -> Quinoline-4,8-diol + NH3 + H2O2 | cytosol | 1.4.3.4 | svt:SVTN_04610 or mid:MIP_03480 or mft:XA26_34530 | -
Aromatic-L-amino-acid decarboxylase | L-Tryptophan + H+ -> CO2 + Tryptamine | cytosol | 4.1.1.105, 4.1.1.28 | mag:amb2852 | -
Tryptamine:Oxygen Oxidoreductase(Deaminating) | Tryptamine + H2O + O2 -> NH3 + H2O2 + Indoleacetaldehyde | cytosol | 1.4.3.22, 1.4.3.4, 1.4.3.6 | svt:SVTN_04610 or mid:MIP_03480 or mft:XA26_34530 | -
5-Hydroxy-L-tryptophan decarboxy-lyase | 5-Hydroxy-L-tryptophan + H+ -> Serotonin + CO2 | cytosol | 4.1.1.28 | mag:amb2852 | -
Serotonin Oxidase | Serotonin + H2O + O2 -> NH3 + H2O2 + 5-Hydroxyindoleacetaldehyde | cytosol | 1.4.3.4 | svt:SVTN_04610 or mid:MIP_03480 or mft:XA26_34530 | -
5-Hydroxyindoleacetaldehyde:NAD+ oxidoreductase | 5-Hydroxyindoleacetaldehyde + H2O + NAD <-> 5-Hydroxyindoleacetate + NADH + 2 H+ | cytosol | 1.2.1.3 | mdx:BTO20_34820 or mcb:Mycch_1580 or mnv:MNVI_17930 or mpa:MAP_1658 or mcb:Mycch_2488 or tsm:ASU32_21110 or mthn:4412656_00421 or myn:MyAD_07990 or mter:4434518_00084 or mcht:MCHIJ_20770 or mit:OCO_33880 or mhib:MHIB_28710 | -
2-Oxoadipate Dehydrogenase Complex | NAD + CoA + 2-Oxoadipate <-> NADH + CO2 + Glutaryl-CoA | cytosol | 1.2.4.2, 1.8.1.4, 2.3.1.61 | bsd:BLASA_3982 | -
L-Tryptophan:oxygen 2-oxidoreductase(decarboxylating) | O2 + L-Tryptophan -> Indole-3-acetamide + H2O + CO2 | cytosol | 1.13.12.3 | xpo:XPG1_3347 | -
Indole-3-acetamide hydro-lyase | Indole-3-acetamide <-> 3-Indoleacetonitrile + H2O | cytosol | 4.2.1.84 | myn:MyAD_04355 or shy:SHJG_0832 | -
Indole Acetamide Hydrolase | H2O + Indole-3-acetamide -> NH3 + Indoleacetate | cytosol | 3.5.1.4 | lagg:B0E33_10030 or mcb:Mycch_2884 or msa:Mycsm_04812 or fbt:D770_25305 or mrh:MycrhN_5775 or mrh:MycrhN_4343 or mvq:MYVA_1393 | -

Genes: mdx:BTO20_34820, mcb:Mycch_1580, mnv:MNVI_17930, mpa:MAP_1658, mcb:Mycch_2488, tsm:ASU32_21110, mthn:4412656_00421, myn:MyAD_07990, mter:4434518_00084, mcht:MCHIJ_20770, mit:OCO_33880, mhib:MHIB_28710, ngv:CDO52_11105, myn:MyAD_04355, shy:SHJG_0832, boj:CBF45_12455, lyk:FLP23_01115, mdx:BTO20_02385, ccro:CMC5_017120, sct:SCAT_0269, rsa:RSal33209_0845, mll:B1R94_16595, mdx:BTO20_26400, sufl:FIL70_14010, lagg:B0E33_10030, mcb:Mycch_2884, msa:Mycsm_04812, fbt:D770_25305, mrh:MycrhN_5775, mrh:MycrhN_4343, mvq:MYVA_1393, nre:BES08_20325, mcht:MCHIJ_22530, sti:Sthe_0108, sld:T261_7860, rhz:RHPLAN_15100, svt:SVTN_04610, mid:MIP_03480, mft:XA26_34530, mag:amb2852, bsd:BLASA_3982, xpo:XPG1_3347